A KEGG organism pathway
Organism: Methanobacterium sp. MB1 (Prokaryotes > Archaea > Methanobacteriota > Methanobacterium)
Derived from the reference map by orthology, which does not show that the pathway is active here.

Reactions:
- 2,4-Diamino-6-nitrotoluene <=> 2,4-Diamino-6-hydroxylaminotoluene (R08034, EC 1.2.7.1). Catalysed by pyruvate ferredoxin oxidoreductase alpha subunit: porA (MBMB1_1540); pyruvate ferredoxin oxidoreductase beta subunit: porB (MBMB1_1541); pyruvate ferredoxin oxidoreductase delta subunit: MBMB1_1539; pyruvate ferredoxin oxidoreductase gamma subunit: porC (MBMB1_1538); anaerobic carbon-monoxide dehydrogenase iron sulfur subunit: MBMB1_1542, MBMB1_1543.

Compounds on the reference map, across all species:
4-Cresol; (S)-Methylmalonate semialdehyde; 2,4-Dinitrotoluene; 2,4-Diaminotoluene; Trinitrotoluene; 4-Hydroxylamino-2,6-dinitrotoluene; 2-Hydroxylamino-4,6-dinitrotoluene; 4-Amino-2,6-dinitrotoluene; 2-Amino-4,6-dinitrotoluene; 2,4-Diamino-6-nitrotoluene; 2,6-Diamino-4-nitrotoluene; 2-Amino-4-nitrotoluene; 2,4-Diamino-6-hydroxylaminotoluene; 2,4,6-Triaminotoluene; 2,4,6-Trihydroxytoluene; 2,4-Dihydroxylamino-6-nitrotoluene; 4-Amino-2-hydroxylamino-6-nitrotoluene; 4,4',6,6'-Tetranitro-2,2'-azoxytoluene; 2,4',6,6'-Tetranitro-2',4-azoxytoluene; 2,2',6,6'-Tetranitro-4,4'-azoxytoluene; 2-Amino-5-hydroxyl-4-hydroxylamino-6-nitrotoluene; 4-Acetamido-2-amino-6-nitrotoluene; 4-Methyl-5-nitrocatechol; 2-Hydroxy-5-methylquinone; 2,4,5-Trihydroxytoluene; cis,cis-2,4-Dihydroxy-5-methyl-6-oxo-2,4-hexadienoate; 4-Amino-2-nitrotoluene

This pathway is Nitrotoluene degradation - Methanobacterium sp. MB1.
KEGG pathway meth00633
Class: Metabolism > Xenobiotics biodegradation and metabolism

Related pathways:
- Valine, leucine and isoleucine degradation
